One subsystem of bin9_IDBA_re-assembly_contigs.fa_assembly.RAST.mdl (vicru93/Community-scale-metabolic-modelling-in-AD), a genome-scale metabolic model of an organism or community that the file does not name: 6 reactions and 19 genes.
The model file names no subsystems; reactions are grouped by the subsystem or pathway that their identifiers have in BiGG, VMH, KEGG or MetaCyc, so a group may be only a fragment of its pathway.

1. (3R)-3-Hydroxybutanoyl-CoA hydro-lyase, EC 4.2.1.55
   (R)-3-Hydroxybutanoyl-CoA <-> H2O + Crotonyl-CoA  (cytosol)
   Genes: bin9_IDBA_re-assembly_contigs.fa_assembly.RAST.CDS.1827_mRNA and bin9_IDBA_re-assembly_contigs.fa_assembly.RAST.CDS.586_mRNA and bin9_IDBA_re-assembly_contigs.fa_assembly.RAST.CDS.1827 and bin9_IDBA_re-assembly_contigs.fa_assembly.RAST.CDS.586

2. hydrogen-peroxide:hydrogen-peroxide oxidoreductase, EC 1.11.1.6, 1.11.1.21
   2 H2O + O2 -> 2 H2O2  (cytosol)
   Genes: bin9_IDBA_re-assembly_contigs.fa_assembly.RAST.CDS.339 and bin9_IDBA_re-assembly_contigs.fa_assembly.RAST.CDS.339_mRNA

3. 4-hydroxy-2-oxoglutarate glyoxylate-lyase (pyruvate-forming), EC 4.1.3.16, 4.1.3.42
   4-Hydroxy-2-oxoglutarate <-> Pyruvate + Glyoxalate  (cytosol)
   Genes: bin9_IDBA_re-assembly_contigs.fa_assembly.RAST.CDS.693

4. aldehyde dehydrogenase (glyoxylate, NAD)
   H2O + NAD + Glyoxalate <-> NADH + 2 H+ + Oxalate  (cytosol)
   Genes: bin9_IDBA_re-assembly_contigs.fa_assembly.RAST.CDS.66 and bin9_IDBA_re-assembly_contigs.fa_assembly.RAST.CDS.1122 and bin9_IDBA_re-assembly_contigs.fa_assembly.RAST.CDS.105_mRNA and bin9_IDBA_re-assembly_contigs.fa_assembly.RAST.CDS.1122_mRNA and bin9_IDBA_re-assembly_contigs.fa_assembly.RAST.CDS.105 and bin9_IDBA_re-assembly_contigs.fa_assembly.RAST.CDS.66_mRNA

5. Formate:NAD+ oxidoreductase, EC 1.2.1.2, 1.17.1.9
   NAD + Formate -> NADH + CO2  (cytosol)
   Genes: bin9_IDBA_re-assembly_contigs.fa_assembly.RAST.CDS.1233 and bin9_IDBA_re-assembly_contigs.fa_assembly.RAST.CDS.872_mRNA and bin9_IDBA_re-assembly_contigs.fa_assembly.RAST.CDS.1234 and bin9_IDBA_re-assembly_contigs.fa_assembly.RAST.CDS.872

6. 2-Phosphoglycolate phosphohydrolase, EC 3.1.3.18
   H2O + 2-Phosphoglycolate -> Phosphate + Glycolate  (cytosol)
   Genes: bin9_IDBA_re-assembly_contigs.fa_assembly.RAST.CDS.975 and bin9_IDBA_re-assembly_contigs.fa_assembly.RAST.CDS.975_mRNA

Subsystem: Glyoxylate and dicarboxylate metabolism